# Fatty acid degradation - Aeromonas sp. 1805
KEGG pathway aerz00071
Organism: Aeromonas sp. 1805 (Prokaryotes > Bacteria > other Gammaproteobacteria > Aeromonas)
Derived from the reference map by orthology, which does not show that the pathway is active here.
Class: Metabolism > Lipid metabolism

beta-Oxidation (module M00087, complete in this genome)
Step 1: Palmitoyl-CoA => trans-Hexadec-2-enoyl-CoA. Palmitoyl-CoA + FAD <=> trans-Hexadec-2-enoyl-CoA + FADH2 (R01279, EC 1.3.99.-). Catalysed by acyl-CoA dehydrogenase: E5E96_14235, E5E96_22350.
Step 2: trans-Hexadec-2-enoyl-CoA <=> (S)-3-Hydroxyhexadecanoyl-CoA. (S)-3-Hydroxyhexadecanoyl-CoA <=> trans-Hexadec-2-enoyl-CoA + H2O (R04738, EC 4.2.1.17). Catalysed by 3-hydroxyacyl-CoA dehydrogenase / enoyl-CoA hydratase / 3-hydroxybutyryl-CoA epimerase: fadJ (E5E96_19215); 3-hydroxyacyl-CoA dehydrogenase / enoyl-CoA hydratase / 3-hydroxybutyryl-CoA epimerase / enoyl-CoA isomerase: fadB (E5E96_07900).
Step 3: (S)-3-Hydroxyhexadecanoyl-CoA <=> 3-Oxopalmitoyl-CoA. (S)-3-Hydroxyhexadecanoyl-CoA + NAD+ <=> 3-Oxopalmitoyl-CoA + NADH + H+ (R04737, EC 1.1.1.35). Catalysed by 3-hydroxyacyl-CoA dehydrogenase / enoyl-CoA hydratase / 3-hydroxybutyryl-CoA epimerase: fadJ; 3-hydroxyacyl-CoA dehydrogenase / enoyl-CoA hydratase / 3-hydroxybutyryl-CoA epimerase / enoyl-CoA isomerase: fadB.
Step 4: 3-Oxopalmitoyl-CoA <=> Tetradecanoyl-CoA + Acetyl-CoA. Tetradecanoyl-CoA + Acetyl-CoA <=> CoA + 3-Oxopalmitoyl-CoA (R03991, EC 2.3.1.16). Catalysed by acetyl-CoA acyltransferase: fadA (E5E96_07895), fadI (E5E96_19220).
Step 5: Tetradecanoyl-CoA => trans-Tetradec-2-enoyl-CoA. Tetradecanoyl-CoA + FAD <=> trans-Tetradec-2-enoyl-CoA + FADH2 (R03990, EC 1.3.99.-). Catalysed by acyl-CoA dehydrogenase: E5E96_14235, E5E96_22350.
Step 6: trans-Tetradec-2-enoyl-CoA <=> (S)-3-Hydroxytetradecanoyl-CoA. (S)-3-Hydroxytetradecanoyl-CoA <=> trans-Tetradec-2-enoyl-CoA + H2O (R04740, EC 4.2.1.17). Catalysed by 3-hydroxyacyl-CoA dehydrogenase / enoyl-CoA hydratase / 3-hydroxybutyryl-CoA epimerase: fadJ; 3-hydroxyacyl-CoA dehydrogenase / enoyl-CoA hydratase / 3-hydroxybutyryl-CoA epimerase / enoyl-CoA isomerase: fadB.
Step 7: (S)-3-Hydroxytetradecanoyl-CoA <=> 3-Oxotetradecanoyl-CoA. (S)-3-Hydroxytetradecanoyl-CoA + NAD+ <=> 3-Oxotetradecanoyl-CoA + NADH (R04739, EC 1.1.1.35). Catalysed by 3-hydroxyacyl-CoA dehydrogenase / enoyl-CoA hydratase / 3-hydroxybutyryl-CoA epimerase: fadJ; 3-hydroxyacyl-CoA dehydrogenase / enoyl-CoA hydratase / 3-hydroxybutyryl-CoA epimerase / enoyl-CoA isomerase: fadB.
Step 8: 3-Oxotetradecanoyl-CoA <=> Lauroyl-CoA + Acetyl-CoA. Lauroyl-CoA + Acetyl-CoA <=> CoA + 3-Oxotetradecanoyl-CoA (R03858, EC 2.3.1.16). Catalysed by acetyl-CoA acyltransferase: fadA, fadI.
Step 9: Lauroyl-CoA => 2-trans-Dodecenoyl-CoA. Lauroyl-CoA + FAD <=> 2-trans-Dodecenoyl-CoA + FADH2 (R03857, EC 1.3.99.-). Catalysed by acyl-CoA dehydrogenase: E5E96_14235, E5E96_22350.
Step 10: 2-trans-Dodecenoyl-CoA <=> (S)-3-Hydroxydodecanoyl-CoA. (S)-3-Hydroxydodecanoyl-CoA <=> 2-trans-Dodecenoyl-CoA + H2O (R04170, EC 4.2.1.17). Catalysed by 3-hydroxyacyl-CoA dehydrogenase / enoyl-CoA hydratase / 3-hydroxybutyryl-CoA epimerase: fadJ; 3-hydroxyacyl-CoA dehydrogenase / enoyl-CoA hydratase / 3-hydroxybutyryl-CoA epimerase / enoyl-CoA isomerase: fadB.
Step 11: (S)-3-Hydroxydodecanoyl-CoA <=> 3-Oxododecanoyl-CoA. (S)-3-Hydroxydodecanoyl-CoA + NAD+ <=> 3-Oxododecanoyl-CoA + NADH + H+ (R04741, EC 1.1.1.35). Catalysed by 3-hydroxyacyl-CoA dehydrogenase / enoyl-CoA hydratase / 3-hydroxybutyryl-CoA epimerase: fadJ; 3-hydroxyacyl-CoA dehydrogenase / enoyl-CoA hydratase / 3-hydroxybutyryl-CoA epimerase / enoyl-CoA isomerase: fadB.
Step 12: 3-Oxododecanoyl-CoA <=> Decanoyl-CoA + Acetyl-CoA. Decanoyl-CoA + Acetyl-CoA <=> CoA + 3-Oxododecanoyl-CoA (R04742, EC 2.3.1.16). Catalysed by acetyl-CoA acyltransferase: fadA, fadI.
Step 13: Decanoyl-CoA => trans-Dec-2-enoyl-CoA. Decanoyl-CoA + FAD <=> trans-Dec-2-enoyl-CoA + FADH2 (R04754, EC 1.3.99.-). Catalysed by acyl-CoA dehydrogenase: E5E96_14235, E5E96_22350.
Step 14: trans-Dec-2-enoyl-CoA <=> (S)-Hydroxydecanoyl-CoA. (S)-Hydroxydecanoyl-CoA <=> trans-Dec-2-enoyl-CoA + H2O (R04744, EC 4.2.1.17). Catalysed by 3-hydroxyacyl-CoA dehydrogenase / enoyl-CoA hydratase / 3-hydroxybutyryl-CoA epimerase: fadJ; 3-hydroxyacyl-CoA dehydrogenase / enoyl-CoA hydratase / 3-hydroxybutyryl-CoA epimerase / enoyl-CoA isomerase: fadB.
Step 15: (S)-Hydroxydecanoyl-CoA <=> 3-Oxodecanoyl-CoA. Reaction R04743. No gene is listed for this step.
Step 16: 3-Oxodecanoyl-CoA <=> Octanoyl-CoA + Acetyl-CoA. Octanoyl-CoA + Acetyl-CoA <=> CoA + 3-Oxodecanoyl-CoA (R03778, EC 2.3.1.16). Catalysed by acetyl-CoA acyltransferase: fadA, fadI.
Step 17: Octanoyl-CoA => trans-Oct-2-enoyl-CoA. Octanoyl-CoA + FAD <=> trans-Oct-2-enoyl-CoA + FADH2 (R03777, EC 1.3.99.-). Catalysed by acyl-CoA dehydrogenase: E5E96_14235, E5E96_22350.
Step 18: trans-Oct-2-enoyl-CoA <=> (S)-3-Hydroxyoctanoyl-CoA. (S)-3-Hydroxyoctanoyl-CoA <=> trans-Oct-2-enoyl-CoA + H2O (R04746, EC 4.2.1.17). Catalysed by 3-hydroxyacyl-CoA dehydrogenase / enoyl-CoA hydratase / 3-hydroxybutyryl-CoA epimerase: fadJ; 3-hydroxyacyl-CoA dehydrogenase / enoyl-CoA hydratase / 3-hydroxybutyryl-CoA epimerase / enoyl-CoA isomerase: fadB.
Step 19: (S)-3-Hydroxyoctanoyl-CoA <=> 3-Oxooctanoyl-CoA. (S)-3-Hydroxyoctanoyl-CoA + NAD+ <=> 3-Oxooctanoyl-CoA + NADH + H+ (R04745, EC 1.1.1.35). Catalysed by 3-hydroxyacyl-CoA dehydrogenase / enoyl-CoA hydratase / 3-hydroxybutyryl-CoA epimerase: fadJ; 3-hydroxyacyl-CoA dehydrogenase / enoyl-CoA hydratase / 3-hydroxybutyryl-CoA epimerase / enoyl-CoA isomerase: fadB.
Step 20: 3-Oxooctanoyl-CoA <=> Hexanoyl-CoA + Acetyl-CoA. Hexanoyl-CoA + Acetyl-CoA <=> CoA + 3-Oxooctanoyl-CoA (R04747, EC 2.3.1.16). Catalysed by acetyl-CoA acyltransferase: fadA, fadI.
Step 21: Hexanoyl-CoA => trans-Hex-2-enoyl-CoA. Hexanoyl-CoA + FAD <=> trans-Hex-2-enoyl-CoA + FADH2 (R04751, EC 1.3.99.-). Catalysed by acyl-CoA dehydrogenase: E5E96_14235, E5E96_22350.
Step 22: trans-Hex-2-enoyl-CoA <=> (S)-Hydroxyhexanoyl-CoA. (S)-Hydroxyhexanoyl-CoA <=> trans-Hex-2-enoyl-CoA + H2O (R04749, EC 4.2.1.17). Catalysed by 3-hydroxyacyl-CoA dehydrogenase / enoyl-CoA hydratase / 3-hydroxybutyryl-CoA epimerase: fadJ; 3-hydroxyacyl-CoA dehydrogenase / enoyl-CoA hydratase / 3-hydroxybutyryl-CoA epimerase / enoyl-CoA isomerase: fadB.
Step 23: (S)-Hydroxyhexanoyl-CoA <=> 3-Oxohexanoyl-CoA. (S)-Hydroxyhexanoyl-CoA + NAD+ <=> 3-Oxohexanoyl-CoA + NADH + H+ (R04748, EC 1.1.1.35). Catalysed by 3-hydroxyacyl-CoA dehydrogenase / enoyl-CoA hydratase / 3-hydroxybutyryl-CoA epimerase: fadJ; 3-hydroxyacyl-CoA dehydrogenase / enoyl-CoA hydratase / 3-hydroxybutyryl-CoA epimerase / enoyl-CoA isomerase: fadB.
Step 24: 3-Oxohexanoyl-CoA <=> Butanoyl-CoA + Acetyl-CoA. Acetyl-CoA + Butanoyl-CoA <=> CoA + 3-Oxohexanoyl-CoA (R01177, EC 2.3.1.16, 2.3.1.9). Catalysed by acetyl-CoA C-acetyltransferase: E5E96_19280; acetyl-CoA acyltransferase: fadA, fadI.
Step 25: Butanoyl-CoA => Crotonoyl-CoA. Butanoyl-CoA + FAD <=> FADH2 + Crotonoyl-CoA (R01175, EC 1.3.99.-). Catalysed by acyl-CoA dehydrogenase: E5E96_14235, E5E96_22350.
Step 26: Crotonoyl-CoA <=> (S)-3-Hydroxybutanoyl-CoA. (S)-3-Hydroxybutanoyl-CoA <=> Crotonoyl-CoA + H2O (R03026, EC 4.2.1.17). Catalysed by 3-hydroxyacyl-CoA dehydrogenase / enoyl-CoA hydratase / 3-hydroxybutyryl-CoA epimerase: fadJ; 3-hydroxyacyl-CoA dehydrogenase / enoyl-CoA hydratase / 3-hydroxybutyryl-CoA epimerase / enoyl-CoA isomerase: fadB.
Step 27: (S)-3-Hydroxybutanoyl-CoA <=> Acetoacetyl-CoA. (S)-3-Hydroxybutanoyl-CoA + NAD+ <=> Acetoacetyl-CoA + NADH + H+ (R01975, EC 1.1.1.35). Catalysed by 3-hydroxyacyl-CoA dehydrogenase / enoyl-CoA hydratase / 3-hydroxybutyryl-CoA epimerase: fadJ; 3-hydroxyacyl-CoA dehydrogenase / enoyl-CoA hydratase / 3-hydroxybutyryl-CoA epimerase / enoyl-CoA isomerase: fadB.
Step 28: Acetoacetyl-CoA <=> Acetyl-CoA. 2 Acetyl-CoA <=> CoA + Acetoacetyl-CoA (R00238, EC 2.3.1.16, 2.3.1.9). Catalysed by acetyl-CoA C-acetyltransferase: E5E96_19280; acetyl-CoA acyltransferase: fadA, fadI.

Further reactions
* Hexadecanoic acid <=> Palmitoyl-CoA. ATP + Hexadecanoic acid + CoA <=> AMP + Palmitoyl-CoA + Diphosphate (R01280, EC 6.2.1.3). Catalysed by long-chain-fatty-acid---CoA ligase: E5E96_10910, E5E96_17165, fadD (E5E96_18975).
* (S)-3-Hydroxybutanoyl-CoA <=> (R)-3-Hydroxybutanoyl-CoA (R03276, EC 5.1.2.3). Catalysed by 3-hydroxyacyl-CoA dehydrogenase / enoyl-CoA hydratase / 3-hydroxybutyryl-CoA epimerase: fadJ; 3-hydroxyacyl-CoA dehydrogenase / enoyl-CoA hydratase / 3-hydroxybutyryl-CoA epimerase / enoyl-CoA isomerase: fadB.
* Glutaryl-CoA => Crotonoyl-CoA. Glutaryl-CoA + FAD <=> FADH2 + Crotonoyl-CoA + CO2 (R02487, EC 1.3.8.6). Catalysed by glutaryl-CoA dehydrogenase: E5E96_13790.
* cis,cis-3,6-Dodecadienoyl-CoA <=> trans,cis-Lauro-2,6-dienoyl-CoA (R04756, EC 5.3.3.8). Catalysed by 3-hydroxyacyl-CoA dehydrogenase / enoyl-CoA hydratase / 3-hydroxybutyryl-CoA epimerase / enoyl-CoA isomerase: fadB.
* Primary alcohol <=> Aldehyde. Primary alcohol + NAD+ <=> Aldehyde + NADH + H+ (R00623, EC 1.1.1.1). Catalysed by S-(hydroxymethyl)glutathione dehydrogenase / alcohol dehydrogenase: E5E96_08285; acetaldehyde dehydrogenase / alcohol dehydrogenase: adhE (E5E96_20790); alcohol dehydrogenase: E5E96_12635, yiaY (E5E96_14780).

Modules complete in this genome
* beta-Oxidation, acyl-CoA synthesis (M00086)
* beta-Oxidation (M00087)
